One subsystem of 1033739.3 (emmamglass/ProbioticsAndWomensHealth), a genome-scale metabolic model of Kurthia massiliensis: 3 reactions and 3 genes.
The model file names no subsystems; reactions are grouped by the subsystem or pathway that their identifiers have in BiGG, VMH, KEGG or MetaCyc, so a group may be only a fragment of its pathway.
The model names genes by KEGG entries, such as lyg:C1N55_16365. These are probably homologs, not this organism's own genes.

1. 3-Hydroxy-3-(4-Methylpent-3-En-1-Yl)Glutaryl-Coa Acetate-Lyase (7-Methyl-3-Oxooct-6-Enoyl-Coa-Forming), EC 4.1.3.26, 4.1.3.4
   3-Hydroxy-3-(4-methylpent-3-en-1-yl)glutaryl-CoA <-> 7-Methyl-3-oxo-6-octenoyl-CoA + Acetate  (cytosol)
   Genes: lyg:C1N55_16365

2. 7-methyl-3-oxo-6-octenoyl-CoA:acetyl-CoA C-acyltransferase, EC 2.3.1.-, 2.3.1.16
   CoA + 7-Methyl-3-oxo-6-octenoyl-CoA <-> 5-Methylhex-4-enoyl-CoA + Acetyl-CoA  (cytosol)
   Genes: kur:ASO14_670 or siv:SSIL_2633

3. 3-methylcrotonyl-CoA:acetyl-CoA C-acyltransferase, EC 2.3.1.-, 2.3.1.16
   5-Methyl-3-oxo-4-hexenoyl-CoA + CoA <-> Acetyl-CoA + Dimethylacryloyl-CoA  (cytosol)
   Genes: kur:ASO14_670 or siv:SSIL_2633

Genes: lyg:C1N55_16365, kur:ASO14_670, siv:SSIL_2633

Subsystem: Geraniol degradation